A KEGG organism pathway
Organism: Aeromonas sp. ASNIH5 (Prokaryotes > Bacteria > other Gammaproteobacteria > Aeromonas)
Derived from the reference map by orthology, which does not show that the pathway is active here.
Only part of this genome's gene assignments is listed here.

[Reactions]
  3-Hydroxy-3-(4-methylpent-3-en-1-yl)glutaryl-CoA => 7-Methyl-3-oxo-6-octenoyl-CoA. 3-Hydroxy-3-(4-methylpent-3-en-1-yl)glutaryl-CoA <=> 7-Methyl-3-oxo-6-octenoyl-CoA + Acetate (R08090, EC 4.1.3.4). Catalysed by hydroxymethylglutaryl-CoA lyase: C2U30_03840.
  7-Methyl-3-oxo-6-octenoyl-CoA => 5-Methylhex-4-enoyl-CoA. 7-Methyl-3-oxo-6-octenoyl-CoA + CoA <=> 5-Methylhex-4-enoyl-CoA + Acetyl-CoA (R08091, EC 2.3.1.16). Catalysed by acetyl-CoA acyltransferase: C2U30_15000.
  (2E)-5-Methylhexa-2,4-dienoyl-CoA => 3-Hydroxy-5-methylhex-4-enoyl-CoA. (2E)-5-Methylhexa-2,4-dienoyl-CoA + H2O <=> 3-Hydroxy-5-methylhex-4-enoyl-CoA (R08093, EC 4.2.1.17). Catalysed by 3-hydroxyacyl-CoA dehydrogenase / enoyl-CoA hydratase / 3-hydroxybutyryl-CoA epimerase: fadJ (C2U30_03325); 3-hydroxyacyl-CoA dehydrogenase / enoyl-CoA hydratase / 3-hydroxybutyryl-CoA epimerase / enoyl-CoA isomerase: fadB (C2U30_15005).
  3-Hydroxy-5-methylhex-4-enoyl-CoA => 5-Methyl-3-oxo-4-hexenoyl-CoA. 3-Hydroxy-5-methylhex-4-enoyl-CoA + NAD+ <=> 5-Methyl-3-oxo-4-hexenoyl-CoA + NADH + H+ (R08094, EC 1.1.1.35). Catalysed by 3-hydroxyacyl-CoA dehydrogenase / enoyl-CoA hydratase / 3-hydroxybutyryl-CoA epimerase: fadJ; 3-hydroxyacyl-CoA dehydrogenase / enoyl-CoA hydratase / 3-hydroxybutyryl-CoA epimerase / enoyl-CoA isomerase: fadB.
  5-Methyl-3-oxo-4-hexenoyl-CoA => 3-Methylcrotonyl-CoA. 5-Methyl-3-oxo-4-hexenoyl-CoA + CoA <=> 3-Methylcrotonyl-CoA + Acetyl-CoA (R08095, EC 2.3.1.16). Catalysed by acetyl-CoA acyltransferase: C2U30_15000.
  cis-2-Methyl-5-isopropylhexa-2,5-dienoyl-CoA => 3-Hydroxy-2,6-dimethyl-5-methylene-heptanoyl-CoA. cis-2-Methyl-5-isopropylhexa-2,5-dienoyl-CoA + H2O <=> 3-Hydroxy-2,6-dimethyl-5-methylene-heptanoyl-CoA (R06411, EC 4.2.1.17). Catalysed by 3-hydroxyacyl-CoA dehydrogenase / enoyl-CoA hydratase / 3-hydroxybutyryl-CoA epimerase: fadJ; 3-hydroxyacyl-CoA dehydrogenase / enoyl-CoA hydratase / 3-hydroxybutyryl-CoA epimerase / enoyl-CoA isomerase: fadB.
  trans-2-Methyl-5-isopropylhexa-2,5-dienoyl-CoA => 3-Hydroxy-2,6-dimethyl-5-methylene-heptanoyl-CoA. trans-2-Methyl-5-isopropylhexa-2,5-dienoyl-CoA + H2O <=> 3-Hydroxy-2,6-dimethyl-5-methylene-heptanoyl-CoA (R06412, EC 4.2.1.17). Catalysed by 3-hydroxyacyl-CoA dehydrogenase / enoyl-CoA hydratase / 3-hydroxybutyryl-CoA epimerase: fadJ; 3-hydroxyacyl-CoA dehydrogenase / enoyl-CoA hydratase / 3-hydroxybutyryl-CoA epimerase / enoyl-CoA isomerase: fadB.

This pathway is Pinene, camphor and geraniol degradation - Aeromonas sp. ASNIH5.
KEGG pathway aes00907
Class: Metabolism > Metabolism of terpenoids and polyketides
